Pathway: Fatty acid metabolism - Virgibacillus pantothenticus
KEGG pathway vpt01212
Organism: Virgibacillus pantothenticus (Prokaryotes > Bacteria > Bacilli > Virgibacillus)
The steps and any description are KEGG's general ones. This genome's genes are matched to them by orthology.
Class: Pathway map

## Fatty acid biosynthesis, elongation (module M00083, complete in this genome)
Step 1: Acetyl-[acyl-carrier protein] + Malonyl-[acyl-carrier protein] => Acetoacetyl-[acp]. Acetyl-[acyl-carrier protein] + Malonyl-[acyl-carrier protein] <=> Acetoacetyl-[acp] + CO2 + Acyl-carrier protein (R04355, EC 2.3.1.179). Catalysed by 3-oxoacyl-[acyl-carrier-protein] synthase II: fabF (KBP50_05115).
Step 2: Acetoacetyl-[acp] => (3R)-3-Hydroxybutanoyl-[acyl-carrier protein]. (3R)-3-Hydroxybutanoyl-[acyl-carrier protein] + NADP+ <=> Acetoacetyl-[acp] + NADPH + H+ (R04533, EC 1.1.1.100). Catalysed by 3-oxoacyl-[acyl-carrier protein] reductase: KBP50_01235, KBP50_09450, fabG (KBP50_09945), KBP50_12990, KBP50_13850.
Step 3: (3R)-3-Hydroxybutanoyl-[acyl-carrier protein] => But-2-enoyl-[acyl-carrier protein]. (3R)-3-Hydroxybutanoyl-[acyl-carrier protein] <=> But-2-enoyl-[acyl-carrier protein] + H2O (R04428, EC 4.2.1.59). Catalysed by 3-hydroxyacyl-[acyl-carrier-protein] dehydratase: fabZ (KBP50_19675).
Step 4: But-2-enoyl-[acyl-carrier protein] => Butyryl-[acp]. Butyryl-[acp] + NAD+ <=> But-2-enoyl-[acyl-carrier protein] + NADH + H+ (R04429, EC 1.3.1.9). Catalysed by enoyl-[acyl-carrier protein] reductase I: fabI (KBP50_01650); enoyl-[acyl-carrier protein] reductase II: KBP50_13920. Alternatively: Butyryl-[acp] + NADP+ <=> But-2-enoyl-[acyl-carrier protein] + NADPH + H+ (R04430, EC 1.3.1.10). Catalysed by enoyl-[acyl-carrier protein] reductase I: fabI.
Step 5: Butyryl-[acp] + Malonyl-[acyl-carrier protein] => 3-Oxohexanoyl-[acp]. Butyryl-[acp] + Malonyl-[acyl-carrier protein] <=> 3-Oxohexanoyl-[acp] + CO2 + Acyl-carrier protein (R04952, EC 2.3.1.179). Catalysed by 3-oxoacyl-[acyl-carrier-protein] synthase II: fabF.
Step 6: 3-Oxohexanoyl-[acp] => (3R)-3-Hydroxyhexanoyl-[acyl-carrier protein]. (3R)-3-Hydroxyhexanoyl-[acyl-carrier protein] + NADP+ <=> 3-Oxohexanoyl-[acp] + NADPH + H+ (R04953, EC 1.1.1.100). Catalysed by 3-oxoacyl-[acyl-carrier protein] reductase: KBP50_01235, KBP50_09450, fabG, KBP50_12990, KBP50_13850.
Step 7: (3R)-3-Hydroxyhexanoyl-[acyl-carrier protein] => trans-Hex-2-enoyl-[acp]. (3R)-3-Hydroxyhexanoyl-[acyl-carrier protein] <=> trans-Hex-2-enoyl-[acp] + H2O (R04954, EC 4.2.1.59). Catalysed by 3-hydroxyacyl-[acyl-carrier-protein] dehydratase: fabZ.
Step 8: trans-Hex-2-enoyl-[acp] => Hexanoyl-[acp]. Hexanoyl-[acp] + NAD+ <=> trans-Hex-2-enoyl-[acp] + NADH + H+ (R04955, EC 1.3.1.9). Catalysed by enoyl-[acyl-carrier protein] reductase I: fabI; enoyl-[acyl-carrier protein] reductase II: KBP50_13920. Alternatively: Hexanoyl-[acp] + NADP+ <=> trans-Hex-2-enoyl-[acp] + NADPH + H+ (R04956, EC 1.3.1.10). Catalysed by enoyl-[acyl-carrier protein] reductase I: fabI.
Step 9: Hexanoyl-[acp] + Malonyl-[acyl-carrier protein] => 3-Oxooctanoyl-[acp]. Hexanoyl-[acp] + Malonyl-[acyl-carrier protein] <=> 3-Oxooctanoyl-[acp] + CO2 + Acyl-carrier protein (R04957, EC 2.3.1.179). Catalysed by 3-oxoacyl-[acyl-carrier-protein] synthase II: fabF.
Step 10: 3-Oxooctanoyl-[acp] => (3R)-3-Hydroxyoctanoyl-[acyl-carrier protein]. (3R)-3-Hydroxyoctanoyl-[acyl-carrier protein] + NADP+ <=> 3-Oxooctanoyl-[acp] + NADPH + H+ (R04536, EC 1.1.1.100). Catalysed by 3-oxoacyl-[acyl-carrier protein] reductase: KBP50_01235, KBP50_09450, fabG, KBP50_12990, KBP50_13850.
Step 11: (3R)-3-Hydroxyoctanoyl-[acyl-carrier protein] => trans-Oct-2-enoyl-[acp]. (3R)-3-Hydroxyoctanoyl-[acyl-carrier protein] <=> trans-Oct-2-enoyl-[acp] + H2O (R04537, EC 4.2.1.59). Catalysed by 3-hydroxyacyl-[acyl-carrier-protein] dehydratase: fabZ.
Step 12: trans-Oct-2-enoyl-[acp] => Octanoyl-[acp]. Octanoyl-[acp] + NAD+ <=> trans-Oct-2-enoyl-[acp] + NADH + H+ (R04958, EC 1.3.1.9). Catalysed by enoyl-[acyl-carrier protein] reductase I: fabI; enoyl-[acyl-carrier protein] reductase II: KBP50_13920. Alternatively: Octanoyl-[acp] + NADP+ <=> trans-Oct-2-enoyl-[acp] + NADPH + H+ (R04959, EC 1.3.1.10). Catalysed by enoyl-[acyl-carrier protein] reductase I: fabI.
Step 13: Octanoyl-[acp] + Malonyl-[acyl-carrier protein] => 3-Oxodecanoyl-[acp]. Octanoyl-[acp] + Malonyl-[acyl-carrier protein] <=> 3-Oxodecanoyl-[acp] + CO2 + Acyl-carrier protein (R04960, EC 2.3.1.179). Catalysed by 3-oxoacyl-[acyl-carrier-protein] synthase II: fabF.
Step 14: 3-Oxodecanoyl-[acp] => (3R)-3-Hydroxydecanoyl-[acyl-carrier protein]. (3R)-3-Hydroxydecanoyl-[acyl-carrier protein] + NADP+ <=> 3-Oxodecanoyl-[acp] + NADPH (R04534, EC 1.1.1.100). Catalysed by 3-oxoacyl-[acyl-carrier protein] reductase: KBP50_01235, KBP50_09450, fabG, KBP50_12990, KBP50_13850.
Step 15: (3R)-3-Hydroxydecanoyl-[acyl-carrier protein] => trans-Dec-2-enoyl-[acp]. (3R)-3-Hydroxydecanoyl-[acyl-carrier protein] <=> trans-Dec-2-enoyl-[acp] + H2O (R04535, EC 4.2.1.59). Catalysed by 3-hydroxyacyl-[acyl-carrier-protein] dehydratase: fabZ.
Step 16: trans-Dec-2-enoyl-[acp] => Decanoyl-[acp]. Decanoyl-[acp] + NAD+ <=> trans-Dec-2-enoyl-[acp] + NADH + H+ (R04961, EC 1.3.1.9). Catalysed by enoyl-[acyl-carrier protein] reductase I: fabI; enoyl-[acyl-carrier protein] reductase II: KBP50_13920. Alternatively: Decanoyl-[acp] + NADP+ <=> trans-Dec-2-enoyl-[acp] + NADPH + H+ (R04962, EC 1.3.1.10). Catalysed by enoyl-[acyl-carrier protein] reductase I: fabI.
Step 17: Decanoyl-[acp] + Malonyl-[acyl-carrier protein] => 3-Oxododecanoyl-[acp]. Decanoyl-[acp] + Malonyl-[acyl-carrier protein] <=> 3-Oxododecanoyl-[acp] + CO2 + Acyl-carrier protein (R04963, EC 2.3.1.179). Catalysed by 3-oxoacyl-[acyl-carrier-protein] synthase II: fabF.
Step 18: 3-Oxododecanoyl-[acp] => (3R)-3-Hydroxydodecanoyl-[acyl-carrier protein]. (3R)-3-Hydroxydodecanoyl-[acyl-carrier protein] + NADP+ <=> 3-Oxododecanoyl-[acp] + NADPH + H+ (R04964, EC 1.1.1.100). Catalysed by 3-oxoacyl-[acyl-carrier protein] reductase: KBP50_01235, KBP50_09450, fabG, KBP50_12990, KBP50_13850.
Step 19: (3R)-3-Hydroxydodecanoyl-[acyl-carrier protein] => trans-Dodec-2-enoyl-[acp]. (3R)-3-Hydroxydodecanoyl-[acyl-carrier protein] <=> trans-Dodec-2-enoyl-[acp] + H2O (R04965, EC 4.2.1.59). Catalysed by 3-hydroxyacyl-[acyl-carrier-protein] dehydratase: fabZ.
Step 20: trans-Dodec-2-enoyl-[acp] => Dodecanoyl-[acyl-carrier protein]. Dodecanoyl-[acyl-carrier protein] + NAD+ <=> trans-Dodec-2-enoyl-[acp] + NADH + H+ (R04724, EC 1.3.1.9). Catalysed by enoyl-[acyl-carrier protein] reductase I: fabI; enoyl-[acyl-carrier protein] reductase II: KBP50_13920. Alternatively: Dodecanoyl-[acyl-carrier protein] + NADP+ <=> trans-Dodec-2-enoyl-[acp] + NADPH + H+ (R04725, EC 1.3.1.10). Catalysed by enoyl-[acyl-carrier protein] reductase I: fabI.
Step 21: Dodecanoyl-[acyl-carrier protein] + Malonyl-[acyl-carrier protein] => 3-Oxotetradecanoyl-[acp]. Dodecanoyl-[acyl-carrier protein] + Malonyl-[acyl-carrier protein] <=> 3-Oxotetradecanoyl-[acp] + CO2 + Acyl-carrier protein (R04726, EC 2.3.1.179). Catalysed by 3-oxoacyl-[acyl-carrier-protein] synthase II: fabF.
Step 22: 3-Oxotetradecanoyl-[acp] => (3R)-3-Hydroxytetradecanoyl-[acyl-carrier protein]. (3R)-3-Hydroxytetradecanoyl-[acyl-carrier protein] + NADP+ <=> 3-Oxotetradecanoyl-[acp] + NADPH + H+ (R04566, EC 1.1.1.100). Catalysed by 3-oxoacyl-[acyl-carrier protein] reductase: KBP50_01235, KBP50_09450, fabG, KBP50_12990, KBP50_13850.
Step 23: (3R)-3-Hydroxytetradecanoyl-[acyl-carrier protein] => trans-Tetradec-2-enoyl-[acp]. (3R)-3-Hydroxytetradecanoyl-[acyl-carrier protein] <=> trans-Tetradec-2-enoyl-[acp] + H2O (R04568, EC 4.2.1.59). Catalysed by 3-hydroxyacyl-[acyl-carrier-protein] dehydratase: fabZ.
Step 24: trans-Tetradec-2-enoyl-[acp] => Tetradecanoyl-[acp]. Tetradecanoyl-[acp] + NAD+ <=> trans-Tetradec-2-enoyl-[acp] + NADH + H+ (R04966, EC 1.3.1.9). Catalysed by enoyl-[acyl-carrier protein] reductase I: fabI; enoyl-[acyl-carrier protein] reductase II: KBP50_13920. Alternatively: Tetradecanoyl-[acp] + NADP+ <=> trans-Tetradec-2-enoyl-[acp] + NADPH + H+ (R04967, EC 1.3.1.10). Catalysed by enoyl-[acyl-carrier protein] reductase I: fabI.
Step 25: Tetradecanoyl-[acp] + Malonyl-[acyl-carrier protein] => 3-Oxohexadecanoyl-[acp]. Tetradecanoyl-[acp] + Malonyl-[acyl-carrier protein] <=> 3-Oxohexadecanoyl-[acp] + CO2 + Acyl-carrier protein (R04968, EC 2.3.1.179). Catalysed by 3-oxoacyl-[acyl-carrier-protein] synthase II: fabF.
Step 26: 3-Oxohexadecanoyl-[acp] => (3R)-3-Hydroxypalmitoyl-[acyl-carrier protein]. (3R)-3-Hydroxypalmitoyl-[acyl-carrier protein] + NADP+ <=> 3-Oxohexadecanoyl-[acp] + NADPH + H+ (R04543, EC 1.1.1.100). Catalysed by 3-oxoacyl-[acyl-carrier protein] reductase: KBP50_01235, KBP50_09450, fabG, KBP50_12990, KBP50_13850.
Step 27: (3R)-3-Hydroxypalmitoyl-[acyl-carrier protein] => trans-Hexadec-2-enoyl-[acp]. (3R)-3-Hydroxypalmitoyl-[acyl-carrier protein] <=> trans-Hexadec-2-enoyl-[acp] + H2O (R04544, EC 4.2.1.59). Catalysed by 3-hydroxyacyl-[acyl-carrier-protein] dehydratase: fabZ.
Step 28: trans-Hexadec-2-enoyl-[acp] => Hexadecanoyl-[acp]. Hexadecanoyl-[acp] + NAD+ <=> trans-Hexadec-2-enoyl-[acp] + NADH + H+ (R04969, EC 1.3.1.9). Catalysed by enoyl-[acyl-carrier protein] reductase I: fabI; enoyl-[acyl-carrier protein] reductase II: KBP50_13920. Alternatively: Hexadecanoyl-[acp] + NADP+ <=> trans-Hexadec-2-enoyl-[acp] + NADPH + H+ (R04970, EC 1.3.1.10). Catalysed by enoyl-[acyl-carrier protein] reductase I: fabI.

## beta-Oxidation (module M00087, complete in this genome)
Step 1: Palmitoyl-CoA => trans-Hexadec-2-enoyl-CoA. Palmitoyl-CoA + FAD <=> trans-Hexadec-2-enoyl-CoA + FADH2 (R01279, EC 1.3.8.7). Catalysed by acyl-CoA dehydrogenase: KBP50_13500.
Step 2: trans-Hexadec-2-enoyl-CoA <=> (S)-3-Hydroxyhexadecanoyl-CoA. (S)-3-Hydroxyhexadecanoyl-CoA <=> trans-Hexadec-2-enoyl-CoA + H2O (R04738, EC 4.2.1.17). Catalysed by enoyl-CoA hydratase: KBP50_13955; enoyl-CoA hydratase: KBP50_04285, KBP50_06490.
Step 3: (S)-3-Hydroxyhexadecanoyl-CoA <=> 3-Oxopalmitoyl-CoA. (S)-3-Hydroxyhexadecanoyl-CoA + NAD+ <=> 3-Oxopalmitoyl-CoA + NADH + H+ (R04737, EC 1.1.1.35). Catalysed by 3-hydroxyacyl-CoA dehydrogenase: KBP50_11580.
Step 4: 3-Oxopalmitoyl-CoA <=> Tetradecanoyl-CoA + Acetyl-CoA. Tetradecanoyl-CoA + Acetyl-CoA <=> CoA + 3-Oxopalmitoyl-CoA (R03991, EC 2.3.1.16). Catalysed by acetyl-CoA acyltransferase: KBP50_11575, KBP50_13495.
Step 5: Tetradecanoyl-CoA => trans-Tetradec-2-enoyl-CoA. Tetradecanoyl-CoA + FAD <=> trans-Tetradec-2-enoyl-CoA + FADH2 (R03990, EC 1.3.8.7). Catalysed by acyl-CoA dehydrogenase: KBP50_13500.
Step 6: trans-Tetradec-2-enoyl-CoA <=> (S)-3-Hydroxytetradecanoyl-CoA. (S)-3-Hydroxytetradecanoyl-CoA <=> trans-Tetradec-2-enoyl-CoA + H2O (R04740, EC 4.2.1.17). Catalysed by enoyl-CoA hydratase: KBP50_13955; enoyl-CoA hydratase: KBP50_04285, KBP50_06490.
Step 7: (S)-3-Hydroxytetradecanoyl-CoA <=> 3-Oxotetradecanoyl-CoA. (S)-3-Hydroxytetradecanoyl-CoA + NAD+ <=> 3-Oxotetradecanoyl-CoA + NADH (R04739, EC 1.1.1.35). Catalysed by 3-hydroxyacyl-CoA dehydrogenase: KBP50_11580.
Step 8: 3-Oxotetradecanoyl-CoA <=> Lauroyl-CoA + Acetyl-CoA. Lauroyl-CoA + Acetyl-CoA <=> CoA + 3-Oxotetradecanoyl-CoA (R03858, EC 2.3.1.16). Catalysed by acetyl-CoA acyltransferase: KBP50_11575, KBP50_13495.
Step 9: Lauroyl-CoA => 2-trans-Dodecenoyl-CoA. Lauroyl-CoA + FAD <=> 2-trans-Dodecenoyl-CoA + FADH2 (R03857, EC 1.3.8.7). Catalysed by acyl-CoA dehydrogenase: KBP50_13500.
Step 10: 2-trans-Dodecenoyl-CoA <=> (S)-3-Hydroxydodecanoyl-CoA. (S)-3-Hydroxydodecanoyl-CoA <=> 2-trans-Dodecenoyl-CoA + H2O (R04170, EC 4.2.1.17). Catalysed by enoyl-CoA hydratase: KBP50_13955; enoyl-CoA hydratase: KBP50_04285, KBP50_06490.
Step 11: (S)-3-Hydroxydodecanoyl-CoA <=> 3-Oxododecanoyl-CoA. (S)-3-Hydroxydodecanoyl-CoA + NAD+ <=> 3-Oxododecanoyl-CoA + NADH + H+ (R04741, EC 1.1.1.35). Catalysed by 3-hydroxyacyl-CoA dehydrogenase: KBP50_11580.
Step 12: 3-Oxododecanoyl-CoA <=> Decanoyl-CoA + Acetyl-CoA. Decanoyl-CoA + Acetyl-CoA <=> CoA + 3-Oxododecanoyl-CoA (R04742, EC 2.3.1.16). Catalysed by acetyl-CoA acyltransferase: KBP50_11575, KBP50_13495.
Step 13: Decanoyl-CoA => trans-Dec-2-enoyl-CoA. Decanoyl-CoA + FAD <=> trans-Dec-2-enoyl-CoA + FADH2 (R04754, EC 1.3.8.7). Catalysed by acyl-CoA dehydrogenase: KBP50_13500.
Step 14: trans-Dec-2-enoyl-CoA <=> (S)-Hydroxydecanoyl-CoA. (S)-Hydroxydecanoyl-CoA <=> trans-Dec-2-enoyl-CoA + H2O (R04744, EC 4.2.1.17). Catalysed by enoyl-CoA hydratase: KBP50_13955; enoyl-CoA hydratase: KBP50_04285, KBP50_06490.
Step 15: (S)-Hydroxydecanoyl-CoA <=> 3-Oxodecanoyl-CoA. (S)-Hydroxydecanoyl-CoA + NAD+ <=> 3-Oxodecanoyl-CoA + NADH + H+ (R04743, EC 1.1.1.35). Catalysed by 3-hydroxyacyl-CoA dehydrogenase: KBP50_11580.
Step 16: 3-Oxodecanoyl-CoA <=> Octanoyl-CoA + Acetyl-CoA. Octanoyl-CoA + Acetyl-CoA <=> CoA + 3-Oxodecanoyl-CoA (R03778, EC 2.3.1.16). Catalysed by acetyl-CoA acyltransferase: KBP50_11575, KBP50_13495.
Step 17: Octanoyl-CoA => trans-Oct-2-enoyl-CoA. Octanoyl-CoA + FAD <=> trans-Oct-2-enoyl-CoA + FADH2 (R03777, EC 1.3.8.7). Catalysed by acyl-CoA dehydrogenase: KBP50_13500.
Step 18: trans-Oct-2-enoyl-CoA <=> (S)-3-Hydroxyoctanoyl-CoA. (S)-3-Hydroxyoctanoyl-CoA <=> trans-Oct-2-enoyl-CoA + H2O (R04746, EC 4.2.1.17). Catalysed by enoyl-CoA hydratase: KBP50_13955; enoyl-CoA hydratase: KBP50_04285, KBP50_06490.
Step 19: (S)-3-Hydroxyoctanoyl-CoA <=> 3-Oxooctanoyl-CoA. (S)-3-Hydroxyoctanoyl-CoA + NAD+ <=> 3-Oxooctanoyl-CoA + NADH + H+ (R04745, EC 1.1.1.35). Catalysed by 3-hydroxyacyl-CoA dehydrogenase: KBP50_11580.
Step 20: 3-Oxooctanoyl-CoA <=> Hexanoyl-CoA + Acetyl-CoA. Hexanoyl-CoA + Acetyl-CoA <=> CoA + 3-Oxooctanoyl-CoA (R04747, EC 2.3.1.16). Catalysed by acetyl-CoA acyltransferase: KBP50_11575, KBP50_13495.
Step 21: Hexanoyl-CoA => trans-Hex-2-enoyl-CoA. Hexanoyl-CoA + FAD <=> trans-Hex-2-enoyl-CoA + FADH2 (R04751, EC 1.3.8.1, 1.3.8.7). Catalysed by butyryl-CoA dehydrogenase: KBP50_19935; acyl-CoA dehydrogenase: KBP50_13500.
Step 22: trans-Hex-2-enoyl-CoA <=> (S)-Hydroxyhexanoyl-CoA. (S)-Hydroxyhexanoyl-CoA <=> trans-Hex-2-enoyl-CoA + H2O (R04749, EC 4.2.1.17). Catalysed by enoyl-CoA hydratase: KBP50_13955.
Step 23: (S)-Hydroxyhexanoyl-CoA <=> 3-Oxohexanoyl-CoA. (S)-Hydroxyhexanoyl-CoA + NAD+ <=> 3-Oxohexanoyl-CoA + NADH + H+ (R04748, EC 1.1.1.35). Catalysed by 3-hydroxyacyl-CoA dehydrogenase: KBP50_11580.
Step 24: 3-Oxohexanoyl-CoA <=> Butanoyl-CoA + Acetyl-CoA. Acetyl-CoA + Butanoyl-CoA <=> CoA + 3-Oxohexanoyl-CoA (R01177, EC 2.3.1.16, 2.3.1.9). Catalysed by acetyl-CoA C-acetyltransferase: KBP50_19950; acetyl-CoA acyltransferase: KBP50_11575, KBP50_13495.
Step 25: Butanoyl-CoA <=> Crotonoyl-CoA. Butanoyl-CoA + FAD <=> FADH2 + Crotonoyl-CoA (R01175, EC 1.3.8.1, 1.3.8.7). Catalysed by butyryl-CoA dehydrogenase: KBP50_19935; acyl-CoA dehydrogenase: KBP50_13500.
Step 26: Crotonoyl-CoA <=> (S)-3-Hydroxybutanoyl-CoA. (S)-3-Hydroxybutanoyl-CoA <=> Crotonoyl-CoA + H2O (R03026, EC 4.2.1.17). Catalysed by enoyl-CoA hydratase: KBP50_13955; enoyl-CoA hydratase: KBP50_04285, KBP50_06490.
Step 27: (S)-3-Hydroxybutanoyl-CoA <=> Acetoacetyl-CoA. (S)-3-Hydroxybutanoyl-CoA + NAD+ <=> Acetoacetyl-CoA + NADH + H+ (R01975, EC 1.1.1.35). Catalysed by 3-hydroxyacyl-CoA dehydrogenase: KBP50_11580.
Step 28: Acetoacetyl-CoA <=> Acetyl-CoA. 2 Acetyl-CoA <=> CoA + Acetoacetyl-CoA (R00238, EC 2.3.1.16, 2.3.1.9). Catalysed by acetyl-CoA C-acetyltransferase: KBP50_19950; acetyl-CoA acyltransferase: KBP50_11575, KBP50_13495.

## Fatty acid biosynthesis, initiation (module M00082, complete in this genome)
Step 1: Acetyl-CoA => Malonyl-CoA. ATP + Acetyl-CoA + HCO3- <=> ADP + Orthophosphate + Malonyl-CoA (R00742, EC 6.4.1.2). Catalysed by acetyl-CoA carboxylase, biotin carboxylase subunit: accC (KBP50_08130), KBP50_09115; acetyl-CoA carboxylase carboxyl transferase subunit alpha: accA (KBP50_06235); acetyl-CoA carboxylase carboxyl transferase subunit beta: KBP50_06230; acetyl-CoA carboxylase biotin carboxyl carrier protein: accB (KBP50_08125), KBP50_09110.
Step 2: Malonyl-CoA => Malonyl-[acyl-carrier protein]. Malonyl-CoA + Acyl-carrier protein <=> CoA + Malonyl-[acyl-carrier protein] (R01626, EC 2.3.1.39). Catalysed by [acyl-carrier-protein] S-malonyltransferase: fabD (KBP50_09950).
Step 3: From the substrate of step 1: Acetyl-CoA => Acetyl-[acyl-carrier protein]. Reaction R01624. No gene is listed for this step.
Step 4: Acetyl-[acyl-carrier protein] + Malonyl-[acyl-carrier protein] => Acetoacetyl-[acp]. Reaction R04355 (fabF), as in step 1 of module M00083.
* Alternative to steps 3-4: Acetyl-CoA + Malonyl-[acyl-carrier protein] => Acetoacetyl-[acp]. Acetyl-CoA + Malonyl-[acyl-carrier protein] <=> Acetoacetyl-[acp] + CoA + CO2 (R10707, EC 2.3.1.180). Catalysed by 3-oxoacyl-[acyl-carrier-protein] synthase III: KBP50_05110, KBP50_21190.

## Further reactions
* Hexadecanoic acid => Palmitoyl-CoA. ATP + Hexadecanoic acid + CoA <=> AMP + Palmitoyl-CoA + Diphosphate (R01280, EC 6.2.1.3). Catalysed by long-chain-fatty-acid---CoA ligase: KBP50_04950, KBP50_06480.
* Hexadecanoyl-[acp] => 3-Oxostearoyl-[acp]. Hexadecanoyl-[acp] + Malonyl-[acyl-carrier protein] <=> 3-Oxostearoyl-[acp] + Acyl-carrier protein + CO2 (R07762, EC 2.3.1.179). Catalysed by 3-oxoacyl-[acyl-carrier-protein] synthase II: fabF.
* 3-Oxostearoyl-[acp] => (3R)-3-Hydroxyoctadecanoyl-[acyl-carrier protein]. 3-Oxostearoyl-[acp] + NADPH + H+ <=> (3R)-3-Hydroxyoctadecanoyl-[acyl-carrier protein] + NADP+ (R07763, EC 1.1.1.100). Catalysed by 3-oxoacyl-[acyl-carrier protein] reductase: KBP50_01235, KBP50_09450, fabG, KBP50_12990, KBP50_13850.
* (3R)-3-Hydroxyoctadecanoyl-[acyl-carrier protein] => (2E)-Octadecenoyl-[acp]. (3R)-3-Hydroxyoctadecanoyl-[acyl-carrier protein] <=> (2E)-Octadecenoyl-[acp] + H2O (R07764, EC 2.3.1.-, 4.2.1.-). Catalysed by 3-hydroxyacyl-[acyl-carrier-protein] dehydratase: fabZ.
* (2E)-Octadecenoyl-[acp] => Octadecanoyl-[acyl-carrier protein]. (2E)-Octadecenoyl-[acp] + NADH + H+ <=> Octadecanoyl-[acyl-carrier protein] + NAD+ (R07765, EC 1.3.1.9). Catalysed by enoyl-[acyl-carrier protein] reductase I: fabI; enoyl-[acyl-carrier protein] reductase II: KBP50_13920.

## Modules complete in this genome
* beta-Oxidation, acyl-CoA synthesis (M00086)
* Fatty acid biosynthesis, initiation (M00082)
* Fatty acid biosynthesis, elongation (M00083)
* beta-Oxidation (M00087)
